Transport, Outer Membrane Porin in an organism or community that the file does not name
Subsystem of bin52_SPAdes_re-assembly_contigs.fa_assembly.RAST.mdl (vicru93/Community-scale-metabolic-modelling-in-AD), a genome-scale metabolic model of an organism or community that the file does not name. It holds 5 reactions and 6 genes.
The model file names no subsystems; reactions are grouped by the subsystem or pathway that their identifiers have in BiGG, VMH, KEGG or MetaCyc, so a group may be only a fragment of its pathway.

1. iron (II) transport via diffusion (extracellular to periplasm) (rxn08475_c0)
   Fe2+ [cytosol] ⇌ Fe2+ [extracellular space]
   Genes: bin52_SPAdes_re-assembly_contigs.fa_assembly.RAST.CDS.1676 and bin52_SPAdes_re-assembly_contigs.fa_assembly.RAST.CDS.102 and bin52_SPAdes_re-assembly_contigs.fa_assembly.RAST.CDS.102_mRNA and bin52_SPAdes_re-assembly_contigs.fa_assembly.RAST.CDS.1676_mRNA

2. cobalt (Co+2) transport via diffusion (extracellular to periplasm) (rxn08241_c0)
   Co2+ [cytosol] ⇌ Co2+ [extracellular space]
   Genes: bin52_SPAdes_re-assembly_contigs.fa_assembly.RAST.CDS.574_mRNA and bin52_SPAdes_re-assembly_contigs.fa_assembly.RAST.CDS.574

3. CO2 transporter via diffusion (rxn05467_c0)
   CO2 [extracellular space] ⇌ CO2 [cytosol]

4. sulfite transport via diffusion (extracellular to periplasm) (rxn09260_c0)
   Sulfite [cytosol] ⇌ Sulfite [extracellular space]

5. thiosulfate transport via diffusion (extracellular to periplasm) (rxn09330_c0)
   H2S2O3 [cytosol] ⇌ H2S2O3 [extracellular space]